Carnobacterium_maltaromaticum_A41_bc85_testmultiplegenomes (TheMEMOLab/SalmonMicrobialGenomeAtlas_SMGA): Lipopolysaccharide biosynthesis
Organism: Carnobacterium maltaromaticum
29 reactions and 1 gene.

1. 3-Deoxy-D-manno-octulosonate synthase
   D-Arabinose + Pyruvate -> 3-Deoxy-D-manno-2-octulosonate  (cytosol)

2. 3-deoxy-manno-octulosonate cytidylyltransferase, EC 2.7.7.38
   CTP + 3-Deoxy-D-manno-2-octulosonate -> CMP-3-deoxy-D-manno-octulosonate + Diphosphate  (cytosol)

3. 3-deoxy-D-manno-octulosonic acid transferase
   CMP-3-deoxy-D-manno-octulosonate + KDO-lipid IV(A) <-> CMP + proton + KDO(2)-lipid IV(A)  (cytosol)

4. Endotoxin Synthesis (lauroyl transferase), EC 2.3.1.241
   Dodecanoyl-ACP (n-C12:0ACP) + KDO(2)-lipid IV(A) -> acyl carrier protein + KDO(2)-lipid IV(A) with laurate  (cytosol)

5. Endotoxin Synthesis (myristoyl transferase), EC 2.3.1.243
   KDO(2)-lipid IV(A) with laurate + Myristoyl-ACP (n-C14:0ACP) -> acyl carrier protein + KDO(2)-lipid (A)  (cytosol)

6. heptosyltransferase I (LPS core synthesis), EC 2.4
   ADP-L-glycero-D-manno-heptose + KDO(2)-lipid (A) -> ADP + proton + heptosyl-kdo2-lipidA  (cytosol)

7. heptosyltransferase II (LPS core synthesis), EC 2
   ADP-L-glycero-D-manno-heptose + heptosyl-kdo2-lipidA -> ADP + proton + heptosyl-heptosyl-kdo2-lipidA  (cytosol)

8. LPS heptose kinase I (LPS core synthesis)
   ATP + heptosyl-heptosyl-kdo2-lipidA -> ADP + proton + phospho-heptosyl-heptosyl-kdo2-lipidA  (cytosol)

9. heptosyltransferase III (LPS core synthesis)
   ADP-L-glycero-D-manno-heptose + phospho-heptosyl-heptosyl-kdo2-lipidA -> ADP + proton + heptosyl-phospho-heptosyl-heptosyl-kdo2-lipidA  (cytosol)

10. LPS heptose kinase II (LPS core synthesis)
   ATP + heptosyl-phospho-heptosyl-heptosyl-kdo2-lipidA -> ADP + proton + phospho-heptosyl-phospho-heptosyl-heptosyl-kdo2-lipidA  (cytosol)

11. 3-deoxy-D-manno-octulosonic acid transferase III (LPS core biosynthesis)
   CMP-3-deoxy-D-manno-octulosonate + phospho-heptosyl-phospho-heptosyl-heptosyl-kdo2-lipidA -> CMP + proton + kdo-phospho-heptosyl-phospho-heptosyl-heptosyl-kdo2-lipidA  (cytosol)

12. rhamnosyltransferase I (LPS core biosynthesis)
   dTDP-L-rhamnose + kdo-phospho-heptosyl-phospho-heptosyl-heptosyl-kdo2-lipidA -> dTDP + proton + inner core oligosaccharide lipid A (E coli)  (cytosol)

13. glucosyltransferase I (LPS core synthesis)
   inner core oligosaccharide lipid A (E coli) + UDPglucose -> glucosyl-inner core oligosaccharide lipid A + proton + UDP  (cytosol)

14. galactosyltransferase I (LPS core synthesis)
   glucosyl-inner core oligosaccharide lipid A + UDPglucose -> galactosyl-glucosyl-inner core oligosaccharide lipid A + proton + UDP  (cytosol)

15. glucosyltransferase II (LPS core synthesis)
   galactosyl-glucosyl-inner core oligosaccharide lipid A + UDPglucose -> glucosyl-galactosyl-glucosyl-inner core oligosaccharide lipid A + proton + UDP  (cytosol)

16. glucosyltransferase III (LPS core synthesis)
   glucosyl-galactosyl-glucosyl-inner core oligosaccharide lipid A + UDPglucose -> glucosyl-glucosyl-galactosyl-glucosyl-inner core oligosaccharide lipid A + proton + UDP  (cytosol)

17. heptosyltransferase IV (LPS core synthesis), EC 2.4.1.56
   ADP-L-glycero-D-manno-heptose + glucosyl-glucosyl-galactosyl-glucosyl-inner core oligosaccharide lipid A -> ADP + core oligosaccharide lipid A + proton  (cytosol)

18. 3-deoxy-D-manno-octulosonic acid transferase, EC 2.4.99.12
   CMP-3-deoxy-D-manno-octulosonate + 2,3,23-Tetrakis(beta-hydroxymyristoyl)-D-glucosaminyl-1,6-beta-D-glucosamine 1,4-bisphosphate -> CMP + proton + KDO-lipid IV(A)  (cytosol)

19. sedoheptulose 7-phosphate isomerase (reversible)
   Sedoheptulose 7-phosphate <-> D-Glycero-D-manno-heptose 7-phosphate  (cytosol)

20. D-glycero-D-manno-heptose 7-phosphate kinase
   ATP + D-Glycero-D-manno-heptose 7-phosphate -> ADP + D-Glycero-D-manno-heptose 1,7-bisphosphate + proton  (cytosol)

21. D-glycero-D-manno-heptose 1,7-bisphosphate phosphatase
   D-Glycero-D-manno-heptose 1,7-bisphosphate + Water -> D-Glycero-D-manno-heptose 1-phosphate + hydrogenphosphate  (cytosol)

22. D-glycero-D-manno-hepose 1-phosphate adenyltransferase, EC 2.7.7.70
   ATP + D-Glycero-D-manno-heptose 1-phosphate + proton -> ADP-D-glycero-D-manno-heptose + Diphosphate  (cytosol)

23. ADP-D-glycero-D-manno-heptose epimerase, EC 5.1.3.20
   ADP-D-glycero-D-manno-heptose -> ADP-L-glycero-D-manno-heptose  (cytosol)

24. dTDP-4-dehydrorhamnose reductase, reversible
   dTDP-4-dehydro-6-deoxy-L-mannose(2-) + proton + Nicotinamide adenine dinucleotide phosphate - reduced <-> dTDP-L-rhamnose + Nicotinamide adenine dinucleotide phosphate  (cytosol)
   Genes: Carnobacterium_maltaromaticum_A41_bc85__testmultiplegenomes.RAST.CDS.3137

25. UDP-3-O-acetylglucosamine deacetylase, EC 3.5.1.108
   Water + UDP-3-O-(3-hydroxytetradecanoyl)-N-acetylglucosamine -> Acetate + UDP-3-O-(3-hydroxytetradecanoyl)-D-glucosamine  (cytosol)

26. UDP-3-O-(3-hydroxymyristoyl)glucosamine acyltransferase, EC 2.3.1.191
   (R)-3-Hydroxytetradecanoyl-[acyl-carrier protein] + UDP-3-O-(3-hydroxytetradecanoyl)-D-glucosamine -> acyl carrier protein + proton + UDP-2,3-bis(3-hydroxytetradecanoyl)glucosamine  (cytosol)

27. Lipid A disaccaride synthase, EC 2.4.1.182
   2,3-Bis(3-hydroxytetradecanoyl)-beta-D-glucosaminyl 1-phosphate + UDP-2,3-bis(3-hydroxytetradecanoyl)glucosamine -> proton + Lipid A Disaccharide + UDP  (cytosol)

28. Tetraacyldisaccharide 4kinase, EC 2.7.1.130
   ATP + Lipid A Disaccharide -> ADP + proton + 2,3,23-Tetrakis(beta-hydroxymyristoyl)-D-glucosaminyl-1,6-beta-D-glucosamine 1,4-bisphosphate  (cytosol)

29. UDP-sugar hydrolase, EC 3.6.1.54
   Water + UDP-2,3-bis(3-hydroxytetradecanoyl)glucosamine -> 2 proton + 2,3-Bis(3-hydroxytetradecanoyl)-beta-D-glucosaminyl 1-phosphate + UMP  (cytosol)